39498.0 (lanl/friendlyNets): Streptomycin biosynthesis
Organism: [Eubacterium] yurii
4 reactions and 4 genes.
The model file names no subsystems; reactions are grouped by the subsystem or pathway that their identifiers have in BiGG, VMH, KEGG or MetaCyc, so a group may be only a fragment of its pathway.

- Glucose-1-phosphate + TTP => PPi + dTDPglucose in the cytosol. dTTP:alpha-D-glucose-1-phosphate thymidylyltransferase (EC 2.7.7.24), encoded by SKC34966.1.
- dTDPglucose => H2O + dTDP-4-oxo-6-deoxy-D-glucose in the cytosol. dTDPglucose 4,6-hydro-lyase (EC 4.2.1.46), encoded by SKC35074.1.
- dTDP-4-oxo-6-deoxy-D-glucose <=> dTDP-4-oxo-L-rhamnose in the cytosol. dTDP-4-dehydro-6-deoxy-D-glucose 3,5-epimerase (EC 5.1.3.13), encoded by SKC35066.1.
- dTDP-rhamnose + NADP <=> NADPH + H+ + dTDP-4-oxo-L-rhamnose in the cytosol. dTDP-6-deoxy-L-mannose:NADP+ 4-oxidoreductase (EC 1.1.1.133), encoded by SKC35062.1.

Genes: SKC35066.1, SKC35074.1, SKC34966.1, SKC35062.1